# Integrated stress response (ISR) signaling pathway - Escherichia coli O81 ED1a (commensal)
KEGG pathway ecq04156
Organism: Escherichia coli O81 ED1a (commensal) (Prokaryotes > Bacteria > Enterobacteria > Escherichia)
Genes are placed on KEGG's reference pathway by orthology. The organism may not use every step.
Class: Cellular Processes > Cell growth and death

[Genes]
  htpG (ECED1_0496): molecular chaperone HSP90 family [K04079]
  ECED1_tRNA15: tRNA-Met [K14230]
  ECED1_tRNA18: tRNA-Met [K14230]
  ECED1_tRNA31: tRNA-Met [K14230]
  ECED1_tRNA32: tRNA-Met [K14230]
  ECED1_tRNA33: tRNA-Met [K14230]
  ECED1_tRNA35: tRNA-Met [K14230]
  ECED1_tRNA65: tRNA-Met [K14230]
  ECED1_tRNA85: tRNA-Met [K14230]
  ECED1_tRNA89: tRNA-Met [K14230]
  dnaK (ECED1_0013): chaperone Hsp70, co-chaperone with DnaJ [K04043]
  groL (ECED1_4931): Cpn60 chaperonin GroEL, large subunit of GroESL [K04077; EC 5.6.1.7]
  chaC (ECED1_1367): regulatory protein for cation transport [K07232; EC 4.3.2.7]
